Methionine Metabolism in an organism or community that the file does not name
Subsystem of Mergem of iABA974 (mergem v1.1.0) (AzizBenA/iABA974_SoF1_GEM), a genome-scale metabolic model of an organism or community that the file does not name. It holds 14 reactions and 15 genes.
The model file names no subsystems; reactions are grouped by the subsystem or pathway that their identifiers have in BiGG, VMH, KEGG or MetaCyc, so a group may be only a fragment of its pathway.

1. Homoserine O trans acetylase (HSERTA), EC 2.3.1.31
   Acetyl-CoA + L-Homoserine → O Acetyl L homoserine + CoA  (cytosol)
   Genes: AAFOLC_01595 or AAFOLC_15335 or (AAFOLC_01590 and AAFOLC_01595)

2. O acetylhomoserine  thiol  lyase (AHSERL2), EC 2.5.1.49
   O Acetyl L homoserine + Hydrogen sulfide → Acetate + H+ + L-Homocysteine  (cytosol)
   Genes: AAFOLC_15335

3. Adenosylhomocysteinase (AHCi), EC 3.3.1.1
   S-Adenosyl-L-homocysteine + H2O ⇌ Adenosine + L-Homocysteine  (cytosol)
   Genes: AAFOLC_05865

4. Homocysteine S-methyltransferase (HCYSMT), EC 2.1.1.10
   S-Adenosyl-L-methionine + L-Homocysteine → S-Adenosyl-L-homocysteine + H+ + L-Methionine  (cytosol)
   Genes: AAFOLC_02750

5. Methionine adenosyltransferase (METAT), EC 2.5.1.6
   ATP + H2O + L-Methionine → S-Adenosyl-L-methionine + Phosphate + Diphosphate  (cytosol)
   Genes: AAFOLC_03235

6. Methionine oxidation (spontaneous) (METOX1s)
   Hydrogen peroxide + L-Methionine → H2O + L-Methionine Sulfoxide  (cytosol)
   Genes: none (spontaneous)

7. L-methionine-S-oxide reductase (METSOXR1), EC 1.8.4.13, 1.8.4.14
   L-Methionine Sulfoxide + Reduced thioredoxin → H2O + L-Methionine + Oxidized thioredoxin  (cytosol)
   Genes: AAFOLC_05110 or AAFOLC_06860 or AAFOLC_18240 or AAFOLC_19600 or (AAFOLC_05110 and AAFOLC_19600) or (AAFOLC_06860 and AAFOLC_19600) or (AAFOLC_18240 and AAFOLC_19600)

8. Methionine oxidation 2 (spontaneous) (METOX2s)
   Hydrogen peroxide + L-Methionine → H2O + L-methionine-R-sulfoxide  (cytosol)
   Genes: none (spontaneous)

9. L-methionine-R-sulfoxide reductase (METSOXR2), EC 1.8.4.14
   L-methionine-R-sulfoxide + Reduced thioredoxin → H2O + L-Methionine + Oxidized thioredoxin  (cytosol)
   Genes: AAFOLC_05110 or AAFOLC_06860 or AAFOLC_18240 or AAFOLC_21450 or (AAFOLC_05110 and AAFOLC_19600) or (AAFOLC_06860 and AAFOLC_19600) or (AAFOLC_06860 and AAFOLC_21450) or (AAFOLC_18240 and AAFOLC_19600) or (AAFOLC_18240 and AAFOLC_21450)

10. MS_1, EC 2.1.1.10, 2.1.1.14
   L-Homocysteine + 5 Methyltetrahydropteroyltri L glutamate C25H36N8O12 ⇌ Tetrahydropteroyltri L glutamate C24H34N8O12 + L-Methionine  (cytosol)
   Genes: AAFOLC_15865

11. Methionine synthase (METS), EC 2.1.1.13
   5-Methyltetrahydrofolate + L-Homocysteine → H+ + L-Methionine + 5,6,7,8-Tetrahydrofolate  (cytosol)
   Genes: AAFOLC_05695

12. O-succinylhomoserine lyase (H2S) (SHSL2r), EC 2.5.1.-, 2.5.1.48
   Hydrogen sulfide + O-Succinyl-L-homoserine ⇌ H+ + L-Homocysteine + Succinate  (cytosol)
   Genes: AAFOLC_15335 or AAFOLC_21195

13. O-succinylhomoserine lyase (L-cysteine) (SHSL1), EC 2.5.1.48
   L-Cysteine + O-Succinyl-L-homoserine → L-Cystathionine + H+ + Succinate  (cytosol)
   Genes: AAFOLC_15335

14. Cystathionine b-lyase (CYSTL), EC 4.4.1.8
   L-Cystathionine + H2O → L-Homocysteine + Ammonium + Pyruvate  (cytosol)
   Genes: AAFOLC_12980

Genes: AAFOLC_05865, AAFOLC_15335, AAFOLC_12980, AAFOLC_02750, AAFOLC_01595, AAFOLC_01590, AAFOLC_03235, AAFOLC_05695, AAFOLC_05110, AAFOLC_06860, AAFOLC_18240, AAFOLC_19600, AAFOLC_21450, AAFOLC_15865, AAFOLC_21195